D-Arginine and D-ornithine metabolism in an organism or community that the file does not name
Subsystem of S51_minglc_871_04-11-2021 (andreas-wagner-uzh/community-assembly-2022), a genome-scale metabolic model of an organism or community that the file does not name. It holds 5 reactions.
The model file names no subsystems; reactions are grouped by the subsystem or pathway that their identifiers have in BiGG, VMH, KEGG or MetaCyc, so a group may be only a fragment of its pathway.

1. D-Arginine amidinohydrolase
   H2O + D-Arginine → urea + D-Ornithine  (cytosol)

2. L-Ornithine racemase
   Ornithine ⇌ D-Ornithine  (cytosol)

3. D-Ornithine:oxygen oxidoreductase (deaminating)
   H2O + O2 + D-Ornithine → NH3 + H2O2 + 2-Oxo-5-aminovalerate  (cytosol)

4. D-Ornithine 4,5-aminomutase
   D-Ornithine ⇌ 2,4-Diaminopentanoate  (cytosol)

5. D-threo-2,4-diaminopentanoate:NAD+ oxidoreductase (deaminating)
   H2O + NAD + 2,4-Diaminopentanoate ⇌ NADH + NH3 + H+ + 2-Amino-4-oxopentanoate  (cytosol)